Lipopolysaccharide biosynthesis - Pseudoalteromonas sp. CuT4-3
KEGG pathway pscu00540
Organism: Pseudoalteromonas sp. CuT4-3 (Prokaryotes > Bacteria > other Gammaproteobacteria > Pseudoalteromonas)
Genes are placed on KEGG's reference pathway by orthology. The organism may not use every step.
Only part of this genome's gene assignments is listed here.
Class: Metabolism > Glycan biosynthesis and metabolism

Reactions:
  UDP-2,3-bis(3-hydroxytetradecanoyl)glucosamine + Lipid X => Lipid A disaccharide. UDP-2,3-bis(3-hydroxytetradecanoyl)glucosamine + Lipid X <=> UDP + Lipid A disaccharide (R04606, EC 2.4.1.182). Catalysed by lipid-A-disaccharide synthase: lpxB (VOI46_11165).
  Lipid A disaccharide => 2,3,2'3'-Tetrakis(3-hydroxytetradecanoyl)-D-glucosaminyl-1,6-beta-D-glucosamine 1,4'-bisphosphate. ATP + Lipid A disaccharide <=> ADP + 2,3,2'3'-Tetrakis(3-hydroxytetradecanoyl)-D-glucosaminyl-1,6-beta-D-glucosamine 1,4'-bisphosphate (R04657, EC 2.7.1.130). Catalysed by tetraacyldisaccharide 4'-kinase: lpxK (VOI46_08505).
